# Carbon fixation in photosynthetic organisms - Clostridium perfringens SM101
KEGG pathway cpr00710
Organism: Clostridium perfringens SM101 (Prokaryotes > Bacteria > Clostridia > Clostridium)
The steps and any description are KEGG's general ones. This genome's genes are matched to them by orthology.
Class: Metabolism > Energy metabolism

[Reductive pentose phosphate cycle (Calvin cycle) (module M00165, partly present)]
(1) CO2 + D-Ribulose 1,5-bisphosphate => 3-Phospho-D-glycerate. Reaction R00024. No gene is listed for this step.
(2) 3-Phospho-D-glycerate => 3-Phospho-D-glyceroyl phosphate. ATP + 3-Phospho-D-glycerate <=> ADP + 3-Phospho-D-glyceroyl phosphate (R01512, EC 2.7.2.3). Catalysed by phosphoglycerate kinase: pgk (CPR_1300).
(3) 3-Phospho-D-glyceroyl phosphate => D-Glyceraldehyde 3-phosphate. D-Glyceraldehyde 3-phosphate + Orthophosphate + NAD+ <=> 3-Phospho-D-glyceroyl phosphate + NADH + H+ (R01061, EC 1.2.1.12). Catalysed by glyceraldehyde 3-phosphate dehydrogenase (phosphorylating): gap (CPR_1301).
(4) D-Glyceraldehyde 3-phosphate <=> Glycerone phosphate (R01015, EC 5.3.1.1). Catalysed by triosephosphate isomerase (TIM): tpiA (CPR_1299).
(5) D-Glyceraldehyde 3-phosphate + Glycerone phosphate => D-Fructose 1,6-bisphosphate. D-Fructose 1,6-bisphosphate <=> Glycerone phosphate + D-Glyceraldehyde 3-phosphate (R01068, EC 4.1.2.13). Catalysed by fructose-bisphosphate aldolase, class II: fba (CPR_1350).
(6) D-Fructose 1,6-bisphosphate => D-Fructose 6-phosphate. Reaction R00762. No gene is listed for this step.
(7) D-Fructose 6-phosphate + D-Glyceraldehyde 3-phosphate <=> D-Erythrose 4-phosphate + D-Xylulose 5-phosphate (R01067, EC 2.2.1.1). Catalysed by transketolase: CPR_0287, CPR_0288.
(8) D-Erythrose 4-phosphate + Glycerone phosphate => Sedoheptulose 1,7-bisphosphate. Sedoheptulose 1,7-bisphosphate <=> Glycerone phosphate + D-Erythrose 4-phosphate (R01829, EC 4.1.2.13). Catalysed by fructose-bisphosphate aldolase, class II: fba.
(9) From the product of step 7: D-Erythrose 4-phosphate + D-Fructose 6-phosphate => Sedoheptulose 7-phosphate + D-Glyceraldehyde 3-phosphate. Sedoheptulose 7-phosphate + D-Glyceraldehyde 3-phosphate <=> D-Erythrose 4-phosphate + D-Fructose 6-phosphate (R08575, EC 2.2.1.2). Catalysed by transaldolase: CPR_0683.
(10) From the product of step 8: Sedoheptulose 1,7-bisphosphate => Sedoheptulose 7-phosphate. Reaction R01845. No gene is listed for this step.
(11) Sedoheptulose 7-phosphate + D-Glyceraldehyde 3-phosphate <=> D-Ribose 5-phosphate + D-Xylulose 5-phosphate (R01641, EC 2.2.1.1). Catalysed by transketolase: CPR_0287, CPR_0288.
(12) D-Ribose 5-phosphate <=> D-Ribulose 5-phosphate (R01056, EC 5.3.1.6). Catalysed by ribose 5-phosphate isomerase B: rpiB (CPR_2173).
(13) From the product of step 11: D-Xylulose 5-phosphate => D-Ribulose 5-phosphate. D-Ribulose 5-phosphate <=> D-Xylulose 5-phosphate (R01529, EC 5.1.3.1). Catalysed by ribulose-phosphate 3-epimerase: rpe (CPR_1707).
(14) D-Ribulose 5-phosphate => D-Ribulose 1,5-bisphosphate. Reaction R01523. No gene is listed for this step.

[C4-dicarboxylic acid cycle, NADP - malic enzyme type (module M00172, partly present)]
(1) Phosphoenolpyruvate => Oxaloacetate. Orthophosphate + Oxaloacetate <=> H2O + Phosphoenolpyruvate + CO2 (R00345, EC 4.1.1.31). Catalysed by phosphoenolpyruvate carboxylase: ppcA (CPR_1157).
(2) Oxaloacetate => (S)-Malate. Reaction R00343. No gene is listed for this step.
(3) (S)-Malate <=> Pyruvate + CO2. Reaction R00216. No gene is listed for this step.
(4) Pyruvate => Phosphoenolpyruvate. ATP + Pyruvate + Orthophosphate <=> AMP + Phosphoenolpyruvate + Diphosphate (R00206, EC 2.7.9.1). Catalysed by pyruvate, orthophosphate dikinase: ppdK (CPR_1983).
